One subsystem of filtered-Reactions.tbl (DriesClose/Validation-PaRMMoSaHN), a genome-scale metabolic model of an organism or community that the file does not name: 3 reactions and 2 genes.

1. 2-dehydropantoate formaldehyde-lyase (3-methyl-2-oxobutanoate-forming), EC 2.1.2.11
   Formaldehyde + 3-Methyl-2-oxobutanoate -> 2-Dehydropantoate  (cytosol)
   Genes: BCPNCO_14900

2. 5,10-Methylenetetrahydrofolate:3-methyl-2-oxobutanoate hydroxymethyltransferase, EC 2.1.2.11
   H2O + 5-10-Methylenetetrahydrofolate + 3-Methyl-2-oxobutanoate <-> Tetrahydrofolate + 2-Dehydropantoate  (cytosol)
   Genes: BCPNCO_14900

3. (R)-4-phosphopantoate:beta-alanine ligase (AMP-forming), EC 6.3.2.36
   ATP + beta-Alanine + (2R)-2-hydroxy-3,3-dimethyl-4-(phosphonatooxy)butanoate -> PPi + 2 H+ + AMP + 4-phosphopantothenate  (cytosol)
   Genes: BCPNCO_14905

Subsystem: phosphopantothenate biosynthesis III (archaebacteria)